Pathway: Cyanoamino acid metabolism - Enterobacter sp. HNDS-6
KEGG pathway enth00460
Organism: Enterobacter sp. HNDS-6 (Prokaryotes > Bacteria > Enterobacteria > Enterobacter)
Genes are placed on KEGG's reference pathway by orthology. The organism may not use every step.
Only part of this genome's gene assignments is listed here.
Class: Metabolism > Metabolism of other amino acids

Reactions
L-Asparagine => L-Aspartate. L-Asparagine + H2O <=> L-Aspartate + Ammonia (R00485, EC 3.5.1.1). Catalysed by L-asparaginase: ansA (ABFI50_17905); L-asparaginase / beta-aspartyl-peptidase: iaaA (ABFI50_16115).
Dhurrin => (S)-4-Hydroxymandelonitrile. Dhurrin + H2O <=> (S)-4-Hydroxymandelonitrile + beta-D-Glucose (R10035, EC 3.2.1.21). Catalysed by beta-glucosidase: bglX (ABFI50_01930).
Glycine <=> L-Serine. 5,10-Methylenetetrahydrofolate + Glycine + H2O <=> Tetrahydrofolate + L-Serine (R00945, EC 2.1.2.1). Catalysed by glycine hydroxymethyltransferase: glyA (ABFI50_03565).
Prunasin => Mandelonitrile. Prunasin + H2O <=> Mandelonitrile + D-Glucose (R02558, EC 3.2.1.21). Catalysed by beta-glucosidase: bglX.
Amygdalin => Prunasin. Prunasin + D-Glucose <=> Amygdalin + H2O (R02985, EC 3.2.1.21). Catalysed by beta-glucosidase: bglX.
Lotaustralin => (2R)-2-Hydroxy-2-methylbutanenitrile. Lotaustralin + H2O <=> (2R)-2-Hydroxy-2-methylbutanenitrile + beta-D-Glucose (R10039, EC 3.2.1.21). Catalysed by beta-glucosidase: bglX.
Linamarin => Acetone cyanohydrin. Linamarin + H2O <=> Acetone cyanohydrin + beta-D-Glucose (R10040, EC 3.2.1.21). Catalysed by beta-glucosidase: bglX.
